Histidine metabolism in Nitrosomonas europaea ATCC 19718
Subsystem of KBase model GCF_000009145.1, a genome-scale metabolic model of Nitrosomonas europaea ATCC 19718. It holds 10 reactions and 12 genes.
The model file names no subsystems; reactions are grouped by the subsystem or pathway that their identifiers have in BiGG, VMH, KEGG or MetaCyc, so a group may be only a fragment of its pathway.

reaction | equation | compartment | EC | gene rule | PMID
rxn02320_c0: 5-Amino-2-oxopentanoate:2-oxoglutarate aminotransferase | 2-Oxoglutarate + L-histidinol-phosphate <-> L-Glutamate + imidazole acetol-phosphate | cytosol | 2.6.1.9 | ALW85_RS03390 and ALW85_RS01775 | -
rxn00789_c0: 1-(5-phospho-D-ribosyl)-ATP:diphosphate phospho-alpha-D-ribosyl-transferase | ATP + PRPP -> PPi + H+ + Phosphoribosyl-ATP | cytosol | 2.4.2.17 | ALW85_RS04555 or ALW85_RS06675 | -
rxn02834_c0: Phosphoribosyl-ATP pyrophosphohydrolase | H2O + Phosphoribosyl-ATP -> PPi + 2 H+ + Phosphoribosyl-AMP | cytosol | 3.6.1.31 | ALW85_RS03365 and ALW85_RS03360 | -
rxn02835_c0: 1-(5-phospho-D-ribosyl)-AMP 1,6-hydrolase | H2O + Phosphoribosyl-AMP <-> phosphoribosylformiminoaicar-phosphate | cytosol | 3.5.4.19 | ALW85_RS03365 and ALW85_RS03360 | -
rxn03175_c0: N-(5'-Phospho-D-ribosylformimino)-5-amino-1- (5''-phospho-D-ribosyl)-4-imidazolecarboxamide ketol-isomerase | H+ + phosphoribosylformiminoaicar-phosphate <-> phosphoribulosylformimino-AICAR-phosphate | cytosol | 5.3.1.16 | ALW85_RS03375 | -
rxn03135_c0: Imidazole-glycerol-3-phosphate synthase | L-Glutamine + phosphoribulosylformimino-AICAR-phosphate -> L-Glutamate + 2 H+ + D-erythro-imidazol-glycerol-phosphate + AICAR | cytosol | 2.4.2.-, 4.1.3.-, 4.3.2.10 | ALW85_RS03380 and ALW85_RS03370 | -
rxn02473_c0: D-erythro-1-(Imidazol-4-yl)glycerol 3-phosphate hydro-lyase | D-erythro-imidazol-glycerol-phosphate -> H2O + imidazole acetol-phosphate | cytosol | 4.2.1.19 | ALW85_RS03385 | -
rxn02160_c0: L-Histidinol-phosphate phosphohydrolase | H2O + L-histidinol-phosphate -> Phosphate + L-Histidinol | cytosol | 3.1.3.15 | ALW85_RS06150 | -
rxn02159_c0: L-Histidinol:NAD+ oxidoreductase | NAD + L-Histidinol <-> NADH + H+ + L-Histidinal | cytosol | 1.1.1.23 | ALW85_RS04560 | -
rxn00863_c0: L-Histidinal:NAD+ oxidoreductase | H2O + NAD + L-Histidinal -> NADH + 2 H+ + L-Histidine | cytosol | 1.1.1.23 | ALW85_RS04560 | -

Genes: ALW85_RS03390, ALW85_RS01775, ALW85_RS04555, ALW85_RS06675, ALW85_RS06150, ALW85_RS04560, ALW85_RS03365, ALW85_RS03360, ALW85_RS03375, ALW85_RS03380, ALW85_RS03370, ALW85_RS03385